One subsystem of Path2Models BMID000000141070, a genome-scale metabolic model of Sebaldella termitidis (strain ATCC 33386 / NCTC 11300): 3 reactions and 6 genes.
The model assigns no subsystems; reactions are grouped by the KEGG pathway of their KEGG reaction, so a group may be only a fragment of its pathway. Arrows are two-way because the pipeline did not curate directions.

1. acetyl-CoA:demethylphosphinothricin N-acetyltransferase, EC 2.3.1.-
   H(+) + CoA + N-acetyl demethylphosphinothricin <-> acetyl-CoA(4-) + demethyl-phosphinothricin  (intracellular)
   Genes: Sterm_1904 or Sterm_1921

2. (2-Aminoethyl)phosphonate:pyruvate aminotransferase, EC 2.6.1.37
   (2-aminoethyl)phosphonic acid zwitterion + pyruvate <-> L-alanine zwitterion + phosphonoacetaldehyde  (intracellular)
   Genes: Sterm_3422 or MetaCyc_GHLD_3453_MONOMER

3. 2-Phosphonoacetaldehyde phosphonohydrolase, EC 3.11.1.1
   H2O + phosphonoacetaldehyde <-> H(+) + acetaldehyde + phosphate  (intracellular)
   Genes: Sterm_3421 or MetaCyc_GHLD_3452_MONOMER

Genes: Sterm_3421, MetaCyc_GHLD_3452_MONOMER, Sterm_1904, Sterm_1921, Sterm_3422, MetaCyc_GHLD_3453_MONOMER

Subsystem: Phosphonate and phosphinate metabolism